The Consensus Genome-Scale Metabolic Model of Yeast (hongzhonglu/digital_cell_course): Phenylalanine metabolism
Organism: Saccharomyces cerevisiae S288C
6 reactions and 8 genes.

reaction | equation | compartment | EC | gene rule | PMID
r_0169: aldehyde dehydrogenase (2-phenylethanol, NAD) | H+ + NADH + phenylacetaldehyde -> 2-phenylethanol + NAD | cytoplasm | 1.1.1.-, 1.1.1.1, 1.1.1.284 | ADH5 [YBR145W] or SFA1 [YDL168W] or ADH1 [YOL086C] | 12702265
r_0170: aldehyde dehydrogenase (2-phenylethanol, NAD) | H+ + NADH + phenylacetaldehyde -> 2-phenylethanol + NAD | mitochondrion | 1.1.1.1 | ADH4 [YGL256W] or ADH3 [YMR083W] | 12499363
r_4227: 2-phenylacetamide amidohydrolase | H2O + 2-Phenylacetamide <-> ammonium + phenylacetic acid | cytoplasm | 3.5.1.4 | AMD2 [YDR242W] | -
r_4568: R06790 | H+ + phenylacetic acid -> 4-hydroxyphenyl acetate | cytoplasm | - | - | -
r_4340: D-amino-acid N-acetyltransferase HPA3 (DNT) (EC 2.3.1.36) (EC 2.3.1.48) (Histone and other protein acetyltransferase 3) | acetyl-CoA + [protein]-L-lysine <-> CoA + H+ + [protein]-N(6)-acetyl-L-lysine | cytoplasm | 2.3.1.36, 2.3.1.48 | HPA3 [YEL066W] | -
r_4751: D-phenylalanine N-acetyltransferase | acetyl-CoA + D-phenylalanine -> CoA + N-acetyl-D-phenylalanine | cytoplasm | 2.3.1.36 | HPA3 [YEL066W] or HPA2 [YPR193C] | -